Glycerolipid metabolism in Saccharomyces cerevisiae S288C (part 1 of 2)
Subsystem of The Consensus Genome-Scale Metabolic Model of Yeast (hongzhonglu/digital_cell_course), a genome-scale metabolic model of Saccharomyces cerevisiae S288C. It holds 133 reactions and 20 genes.

1. dihydroxyacetone kinase (r_0354), EC 2.7.1.28, 2.7.1.29
   ATP + glycerone => ADP + dihydroxyacetone phosphate + H+  (cytoplasm)
   Genes: DAK2 [YFL053W] or DAK1 [YML070W]

2. glycerol-3-phosphate acyltransferase (16:0), ER membrane (r_2308), EC 2.3.1.15, 2.3.1.42
   2 H+ + palmitoyl-CoA + glycerol 3-phosphate => CoA + 1-acyl-sn-glycerol 3-phosphate (16:0)  (endoplasmic reticulum membrane)
   Genes: SCT1 [YBL011W] or GPT2 [YKR067W]
   Evidence: PMID 22345606
   Note: model.S(1281,1000) curated (PR #222)

3. 1-acyl-sn-glycerol-3-phosphate acyltransferase (1-16:0, 2-16:1), ER membrane (r_2332), EC 2.3.1.23, 2.3.1.51
   palmitoleoyl-CoA(4-) + 1-acyl-sn-glycerol 3-phosphate (16:0) => CoA + phosphatidate (1-16:0, 2-16:1)  (endoplasmic reticulum membrane)
   Genes: ALE1 [YOR175C]
   Evidence: PMID 22345606

4. glycerol-3-phosphate acyltransferase (16:1), ER membrane (r_2309), EC 2.3.1.15, 2.3.1.42
   2 H+ + palmitoleoyl-CoA(4-) + glycerol 3-phosphate => CoA + 1-acyl-sn-glycerol 3-phosphate (16:1)  (endoplasmic reticulum membrane)
   Genes: SCT1 [YBL011W] or GPT2 [YKR067W]
   Evidence: PMID 22345606
   Note: model.S(1281,1001) curated (PR #222)

5. 1-acyl-sn-glycerol-3-phosphate acyltransferase (1-16:1, 2-16:1), ER membrane (r_2334), EC 2.3.1.23, 2.3.1.51
   palmitoleoyl-CoA(4-) + 1-acyl-sn-glycerol 3-phosphate (16:1) => CoA + phosphatidate (1-16:1, 2-16:1)  (endoplasmic reticulum membrane)
   Genes: ALE1 [YOR175C]
   Evidence: PMID 22345606

6. PA phosphatase (1-16:1, 2-16:1), ER membrane (r_2346), EC 3.1.3.4
   H2O + phosphatidate (1-16:1, 2-16:1) => 2 H+ + phosphate + diglyceride (1-16:1, 2-16:1)  (endoplasmic reticulum membrane)
   Genes: PAH1 [YMR165C]
   Evidence: PMID 22345606
   Note: model.S(1281,1038) curated (PR #222)

7. diacylglycerol acyltransferase (1-16:1, 2-16:1, 3-16:0), ER membrane (r_2370), EC 2.3.1.20, 2.3.1.22, 2.3.1.26
   palmitoyl-CoA + diglyceride (1-16:1, 2-16:1) => CoA + triglyceride (1-16:1, 2-16:1, 3-16:0)  (endoplasmic reticulum membrane)
   Genes: ARE1 [YCR048W] or ARE2 [YNR019W] or DGA1 [YOR245C]
   Evidence: PMID 22345606

8. diacylglycerol acyltransferase (1-16:1, 2-16:1, 3-16:1), ER membrane (r_2378), EC 2.3.1.20, 2.3.1.22, 2.3.1.26
   palmitoleoyl-CoA(4-) + diglyceride (1-16:1, 2-16:1) => CoA + triglyceride (1-16:1, 2-16:1, 3-16:1)  (endoplasmic reticulum membrane)
   Genes: ARE1 [YCR048W] or ARE2 [YNR019W] or DGA1 [YOR245C]
   Evidence: PMID 22345606

9. diacylglycerol acyltransferase (1-16:1, 2-16:1, 3-18:0), ER membrane (r_2386), EC 2.3.1.20, 2.3.1.22, 2.3.1.26
   stearoyl-CoA + diglyceride (1-16:1, 2-16:1) => CoA + triglyceride (1-16:1, 2-16:1, 3-18:0)  (endoplasmic reticulum membrane)
   Genes: ARE1 [YCR048W] or ARE2 [YNR019W] or DGA1 [YOR245C]
   Evidence: PMID 22345606

10. diacylglycerol acyltransferase (1-16:1, 2-16:1, 3-18:1), ER membrane (r_2394), EC 2.3.1.20, 2.3.1.22, 2.3.1.26
   oleoyl-CoA + diglyceride (1-16:1, 2-16:1) => CoA + triglyceride (1-16:1, 2-16:1, 3-18:1)  (endoplasmic reticulum membrane)
   Genes: ARE1 [YCR048W] or ARE2 [YNR019W] or DGA1 [YOR245C]
   Evidence: PMID 22345606

11. glycerol-3-phosphate acyltransferase (18:0), ER membrane (r_2310), EC 2.3.1.15, 2.3.1.42
   2 H+ + stearoyl-CoA + glycerol 3-phosphate => CoA + 1-acyl-sn-glycerol 3-phosphate (18:0)  (endoplasmic reticulum membrane)
   Genes: GPT2 [YKR067W]
   Evidence: PMID 22345606
   Note: model.S(1281,1002) curated (PR #222)

12. 1-acyl-sn-glycerol-3-phosphate acyltransferase (1-18:0, 2-16:1), ER membrane (r_2336), EC 2.3.1.23, 2.3.1.51
   palmitoleoyl-CoA(4-) + 1-acyl-sn-glycerol 3-phosphate (18:0) => CoA + phosphatidate (1-18:0, 2-16:1)  (endoplasmic reticulum membrane)
   Genes: ALE1 [YOR175C]
   Evidence: PMID 22345606

13. glycerol-3-phosphate acyltransferase (18:1), ER membrane (r_2311), EC 2.3.1.15, 2.3.1.42
   2 H+ + oleoyl-CoA + glycerol 3-phosphate => CoA + 1-acyl-sn-glycerol 3-phosphate (18:1)  (endoplasmic reticulum membrane)
   Genes: GPT2 [YKR067W]
   Evidence: PMID 22345606
   Note: model.S(1281,1003) curated (PR #222)

14. dihydroxyacetone phosphate acyltransferase (16:0), ER membrane (r_2312), EC 2.3.1.15, 2.3.1.42
   2 H+ + palmitoyl-CoA + dihydroxyacetone phosphate => CoA + acylglycerone phosphate (16:0)  (endoplasmic reticulum membrane)
   Genes: SCT1 [YBL011W] or GPT2 [YKR067W]
   Evidence: PMID 22345606
   Note: model.S(1281,1004) curated (PR #222)

15. dihydroxyacetone phosphate acyltransferase (16:1), ER membrane (r_2313), EC 2.3.1.15, 2.3.1.42
   2 H+ + palmitoleoyl-CoA(4-) + dihydroxyacetone phosphate => CoA + acylglycerone phosphate (16:1)  (endoplasmic reticulum membrane)
   Genes: SCT1 [YBL011W] or GPT2 [YKR067W]
   Evidence: PMID 22345606
   Note: model.S(1281,1005) curated (PR #222)

16. dihydroxyacetone phosphate acyltransferase (18:0), ER membrane (r_2314), EC 2.3.1.15, 2.3.1.42
   2 H+ + stearoyl-CoA + dihydroxyacetone phosphate => CoA + acylglycerone phosphate (18:0)  (endoplasmic reticulum membrane)
   Genes: GPT2 [YKR067W]
   Evidence: PMID 22345606
   Note: model.S(1281,1006) curated (PR #222)

17. dihydroxyacetone phosphate acyltransferase (18:1), ER membrane (r_2315), EC 2.3.1.15, 2.3.1.42
   2 H+ + oleoyl-CoA + dihydroxyacetone phosphate => CoA + acylglycerone phosphate (18:1)  (endoplasmic reticulum membrane)
   Genes: GPT2 [YKR067W]
   Evidence: PMID 22345606
   Note: model.S(1281,1007) curated (PR #222)

18. glycerol-3-phosphate acyltransferase (16:0), lipid particle (r_2316), EC 2.3.1.15, 2.3.1.42
   glycerol 3-phosphate [lipid particle] + 2 H+ [endoplasmic reticulum membrane] + palmitoyl-CoA [lipid particle] => CoA [lipid particle] + 1-acyl-sn-glycerol 3-phosphate (16:0) [lipid particle]
   Genes: GPT2 [YKR067W]
   Evidence: PMID 22345606
   Note: model.S(1281,1008) curated (PR #222)

19. 1-acyl-sn-glycerol-3-phosphate acyltransferase (1-16:0, 2-18:1), lipid particle (r_2340), EC 2.3.1.51, 3.1.1.3
   oleoyl-CoA + 1-acyl-sn-glycerol 3-phosphate (16:0) => CoA + phosphatidate (1-16:0, 2-18:1)  (lipid particle)
   Genes: SLC1 [YDL052C] or TGL4 [YKR089C] or TGL5 [YOR081C]
   Evidence: PMID 22345606

20. glycerol-3-phosphate acyltransferase (16:1), lipid particle (r_2317), EC 2.3.1.15, 2.3.1.42
   glycerol 3-phosphate [lipid particle] + 2 H+ [endoplasmic reticulum membrane] + palmitoleoyl-CoA(4-) [lipid particle] => CoA [lipid particle] + 1-acyl-sn-glycerol 3-phosphate (16:1) [lipid particle]
   Genes: GPT2 [YKR067W]
   Evidence: PMID 22345606
   Note: model.S(1281,1009) curated (PR #222)

21. 1-acyl-sn-glycerol-3-phosphate acyltransferase (1-16:1, 2-18:1), lipid particle (r_2341), EC 2.3.1.51, 3.1.1.3
   oleoyl-CoA + 1-acyl-sn-glycerol 3-phosphate (16:1) => CoA + phosphatidate (1-16:1, 2-18:1)  (lipid particle)
   Genes: SLC1 [YDL052C] or TGL4 [YKR089C] or TGL5 [YOR081C]
   Evidence: PMID 22345606

22. glycerol-3-phosphate acyltransferase (18:0), lipid particle (r_2318), EC 2.3.1.15, 2.3.1.42
   glycerol 3-phosphate [lipid particle] + 2 H+ [endoplasmic reticulum membrane] + stearoyl-CoA [lipid particle] => CoA [lipid particle] + 1-acyl-sn-glycerol 3-phosphate (18:0) [lipid particle]
   Genes: GPT2 [YKR067W]
   Evidence: PMID 22345606
   Note: model.S(1281,1010) curated (PR #222)

23. 1-acyl-sn-glycerol-3-phosphate acyltransferase (1-18:0, 2-18:1), lipid particle (r_2342), EC 2.3.1.51, 3.1.1.3
   oleoyl-CoA + 1-acyl-sn-glycerol 3-phosphate (18:0) => CoA + phosphatidate (1-18:0, 2-18:1)  (lipid particle)
   Genes: SLC1 [YDL052C] or TGL4 [YKR089C] or TGL5 [YOR081C]
   Evidence: PMID 22345606

24. glycerol-3-phosphate acyltransferase (18:1), lipid particle (r_2319), EC 2.3.1.15, 2.3.1.42
   glycerol 3-phosphate [lipid particle] + 2 H+ [endoplasmic reticulum membrane] + oleoyl-CoA [lipid particle] => CoA [lipid particle] + 1-acyl-sn-glycerol 3-phosphate (18:1) [lipid particle]
   Genes: GPT2 [YKR067W]
   Evidence: PMID 22345606
   Note: model.S(1281,1011) curated (PR #222)

25. 1-acyl-sn-glycerol-3-phosphate acyltransferase (1-18:1, 2-18:1), lipid particle (r_2343), EC 2.3.1.51, 3.1.1.3
   oleoyl-CoA + 1-acyl-sn-glycerol 3-phosphate (18:1) => CoA + phosphatidate (1-18:1, 2-18:1)  (lipid particle)
   Genes: SLC1 [YDL052C] or TGL4 [YKR089C] or TGL5 [YOR081C]
   Evidence: PMID 22345606

26. dihydroxyacetone phosphate acyltransferase (16:0), lipid particle (r_2320), EC 2.3.1.15, 2.3.1.42
   dihydroxyacetone phosphate + 2 H+ + palmitoyl-CoA => CoA + acylglycerone phosphate (16:0)  (lipid particle)
   Genes: GPT2 [YKR067W]
   Evidence: PMID 22345606
   Note: model.S(605,1012) curated (PR #222)

27. dihydroxyacetone phosphate acyltransferase (16:1), lipid particle (r_2321), EC 2.3.1.15, 2.3.1.42
   dihydroxyacetone phosphate + 2 H+ + palmitoleoyl-CoA(4-) => CoA + acylglycerone phosphate (16:1)  (lipid particle)
   Genes: GPT2 [YKR067W]
   Evidence: PMID 22345606
   Note: model.S(605,1013) curated (PR #222)

28. dihydroxyacetone phosphate acyltransferase (18:0), lipid particle (r_2322), EC 2.3.1.15, 2.3.1.42
   dihydroxyacetone phosphate + 2 H+ + stearoyl-CoA => CoA + acylglycerone phosphate (18:0)  (lipid particle)
   Genes: GPT2 [YKR067W]
   Evidence: PMID 22345606
   Note: model.S(605,1014) curated (PR #222)

29. dihydroxyacetone phosphate acyltransferase (18:1), lipid particle (r_2323), EC 2.3.1.15, 2.3.1.42
   dihydroxyacetone phosphate + 2 H+ + oleoyl-CoA => CoA + acylglycerone phosphate (18:1)  (lipid particle)
   Genes: GPT2 [YKR067W]
   Evidence: PMID 22345606
   Note: model.S(605,1015) curated (PR #222)

30. diacylglycerol acyltransferase (1-16:0, 2-16:1, 3-16:0), ER membrane (r_2368), EC 2.3.1.20, 2.3.1.22, 2.3.1.26
   palmitoyl-CoA + diglyceride (1-16:0, 2-16:1) => CoA + triglyceride (1-16:0, 2-16:1, 3-16:0)  (endoplasmic reticulum membrane)
   Genes: ARE1 [YCR048W] or ARE2 [YNR019W] or DGA1 [YOR245C]
   Evidence: PMID 22345606

31. diacylglycerol acyltransferase (1-16:0, 2-18:1, 3-16:0), ER membrane (r_2369), EC 2.3.1.20, 2.3.1.22, 2.3.1.26
   palmitoyl-CoA + diglyceride (1-16:0, 2-18:1) => CoA + triglyceride (1-16:0, 2-18:1, 3-16:0)  (endoplasmic reticulum membrane)
   Genes: ARE1 [YCR048W] or ARE2 [YNR019W] or DGA1 [YOR245C]
   Evidence: PMID 22345606

32. diacylglycerol acyltransferase (1-16:1, 2-18:1, 3-16:0), ER membrane (r_2371), EC 2.3.1.20, 2.3.1.22, 2.3.1.26
   palmitoyl-CoA + diglyceride (1-16:1, 2-18:1) => CoA + triglyceride (1-16:1, 2-18:1, 3-16:0)  (endoplasmic reticulum membrane)
   Genes: ARE1 [YCR048W] or ARE2 [YNR019W] or DGA1 [YOR245C]
   Evidence: PMID 22345606

33. diacylglycerol acyltransferase (1-18:0, 2-16:1, 3-16:0), ER membrane (r_2372), EC 2.3.1.20, 2.3.1.22, 2.3.1.26
   palmitoyl-CoA + diglyceride (1-18:0, 2-16:1) => CoA + triglyceride (1-18:0, 2-16:1, 3-16:0)  (endoplasmic reticulum membrane)
   Genes: ARE1 [YCR048W] or ARE2 [YNR019W] or DGA1 [YOR245C]
   Evidence: PMID 22345606

34. diacylglycerol acyltransferase (1-18:0, 2-18:1, 3-16:0), ER membrane (r_2373), EC 2.3.1.20, 2.3.1.22, 2.3.1.26
   palmitoyl-CoA + diglyceride (1-18:0, 2-18:1) => CoA + triglyceride (1-18:0, 2-18:1, 3-16:0)  (endoplasmic reticulum membrane)
   Genes: ARE1 [YCR048W] or ARE2 [YNR019W] or DGA1 [YOR245C]
   Evidence: PMID 22345606

35. diacylglycerol acyltransferase (1-18:1, 2-16:1, 3-16:0), ER membrane (r_2374), EC 2.3.1.20, 2.3.1.22, 2.3.1.26
   palmitoyl-CoA + diglyceride (1-18:1, 2-16:1) => CoA + triglyceride (1-18:1, 2-16:1, 3-16:0)  (endoplasmic reticulum membrane)
   Genes: ARE1 [YCR048W] or ARE2 [YNR019W] or DGA1 [YOR245C]
   Evidence: PMID 22345606

36. diacylglycerol acyltransferase (1-18:1, 2-18:1, 3-16:0), ER membrane (r_2375), EC 2.3.1.20, 2.3.1.22, 2.3.1.26
   palmitoyl-CoA + diglyceride (1-18:1, 2-18:1) => CoA + triglyceride (1-18:1, 2-18:1, 3-16:0)  (endoplasmic reticulum membrane)
   Genes: ARE1 [YCR048W] or ARE2 [YNR019W] or DGA1 [YOR245C]
   Evidence: PMID 22345606

37. diacylglycerol acyltransferase (1-16:0, 2-16:1, 3-16:1), ER membrane (r_2376), EC 2.3.1.20, 2.3.1.22, 2.3.1.26
   palmitoleoyl-CoA(4-) + diglyceride (1-16:0, 2-16:1) => CoA + triglyceride (1-16:0, 2-16:1, 3-16:1)  (endoplasmic reticulum membrane)
   Genes: ARE1 [YCR048W] or ARE2 [YNR019W] or DGA1 [YOR245C]
   Evidence: PMID 22345606

38. diacylglycerol acyltransferase (1-16:0, 2-18:1, 3-16:1), ER membrane (r_2377), EC 2.3.1.20, 2.3.1.22, 2.3.1.26
   palmitoleoyl-CoA(4-) + diglyceride (1-16:0, 2-18:1) => CoA + triglyceride (1-16:0, 2-18:1, 3-16:1)  (endoplasmic reticulum membrane)
   Genes: ARE1 [YCR048W] or ARE2 [YNR019W] or DGA1 [YOR245C]
   Evidence: PMID 22345606

39. diacylglycerol acyltransferase (1-16:1, 2-18:1, 3-16:1), ER membrane (r_2379), EC 2.3.1.20, 2.3.1.22, 2.3.1.26
   palmitoleoyl-CoA(4-) + diglyceride (1-16:1, 2-18:1) => CoA + triglyceride (1-16:1, 2-18:1, 3-16:1)  (endoplasmic reticulum membrane)
   Genes: ARE1 [YCR048W] or ARE2 [YNR019W] or DGA1 [YOR245C]
   Evidence: PMID 22345606

40. diacylglycerol acyltransferase (1-18:0, 2-16:1, 3-16:1), ER membrane (r_2380), EC 2.3.1.20, 2.3.1.22, 2.3.1.26
   palmitoleoyl-CoA(4-) + diglyceride (1-18:0, 2-16:1) => CoA + triglyceride (1-18:0, 2-16:1, 3-16:1)  (endoplasmic reticulum membrane)
   Genes: ARE1 [YCR048W] or ARE2 [YNR019W] or DGA1 [YOR245C]
   Evidence: PMID 22345606

41. diacylglycerol acyltransferase (1-18:0, 2-18:1, 3-16:1), ER membrane (r_2381), EC 2.3.1.20, 2.3.1.22, 2.3.1.26
   palmitoleoyl-CoA(4-) + diglyceride (1-18:0, 2-18:1) => CoA + triglyceride (1-18:0, 2-18:1, 3-16:1)  (endoplasmic reticulum membrane)
   Genes: ARE1 [YCR048W] or ARE2 [YNR019W] or DGA1 [YOR245C]
   Evidence: PMID 22345606

42. diacylglycerol acyltransferase (1-18:1, 2-16:1, 3-16:1), ER membrane (r_2382), EC 2.3.1.20, 2.3.1.22, 2.3.1.26
   palmitoleoyl-CoA(4-) + diglyceride (1-18:1, 2-16:1) => CoA + triglyceride (1-18:1, 2-16:1, 3-16:1)  (endoplasmic reticulum membrane)
   Genes: ARE1 [YCR048W] or ARE2 [YNR019W] or DGA1 [YOR245C]
   Evidence: PMID 22345606

43. diacylglycerol acyltransferase (1-18:1, 2-18:1, 3-16:1), ER membrane (r_2383), EC 2.3.1.20, 2.3.1.22, 2.3.1.26
   palmitoleoyl-CoA(4-) + diglyceride (1-18:1, 2-18:1) => CoA + triglyceride (1-18:1, 2-18:1, 3-16:1)  (endoplasmic reticulum membrane)
   Genes: ARE1 [YCR048W] or ARE2 [YNR019W] or DGA1 [YOR245C]
   Evidence: PMID 22345606

44. diacylglycerol acyltransferase (1-16:0, 2-16:1, 3-18:0), ER membrane (r_2384), EC 2.3.1.20, 2.3.1.22, 2.3.1.26
   stearoyl-CoA + diglyceride (1-16:0, 2-16:1) => CoA + triglyceride (1-16:0, 2-16:1, 3-18:0)  (endoplasmic reticulum membrane)
   Genes: ARE1 [YCR048W] or ARE2 [YNR019W] or DGA1 [YOR245C]
   Evidence: PMID 22345606

45. diacylglycerol acyltransferase (1-16:0, 2-18:1, 3-18:0), ER membrane (r_2385), EC 2.3.1.20, 2.3.1.22, 2.3.1.26
   stearoyl-CoA + diglyceride (1-16:0, 2-18:1) => CoA + triglyceride (1-16:0, 2-18:1, 3-18:0)  (endoplasmic reticulum membrane)
   Genes: ARE1 [YCR048W] or ARE2 [YNR019W] or DGA1 [YOR245C]
   Evidence: PMID 22345606

46. diacylglycerol acyltransferase (1-16:1, 2-18:1, 3-18:0), ER membrane (r_2387), EC 2.3.1.20, 2.3.1.22, 2.3.1.26
   stearoyl-CoA + diglyceride (1-16:1, 2-18:1) => CoA + triglyceride (1-16:1, 2-18:1, 3-18:0)  (endoplasmic reticulum membrane)
   Genes: ARE1 [YCR048W] or ARE2 [YNR019W] or DGA1 [YOR245C]
   Evidence: PMID 22345606

47. diacylglycerol acyltransferase (1-18:0, 2-16:1, 3-18:0), ER membrane (r_2388), EC 2.3.1.20, 2.3.1.22, 2.3.1.26
   stearoyl-CoA + diglyceride (1-18:0, 2-16:1) => CoA + triglyceride (1-18:0, 2-16:1, 3-18:0)  (endoplasmic reticulum membrane)
   Genes: ARE1 [YCR048W] or ARE2 [YNR019W] or DGA1 [YOR245C]
   Evidence: PMID 22345606

48. diacylglycerol acyltransferase (1-18:0, 2-18:1, 3-18:0), ER membrane (r_2389), EC 2.3.1.20, 2.3.1.22, 2.3.1.26
   stearoyl-CoA + diglyceride (1-18:0, 2-18:1) => CoA + triglyceride (1-18:0, 2-18:1, 3-18:0)  (endoplasmic reticulum membrane)
   Genes: ARE1 [YCR048W] or ARE2 [YNR019W] or DGA1 [YOR245C]
   Evidence: PMID 22345606

49. diacylglycerol acyltransferase (1-18:1, 2-16:1, 3-18:0), ER membrane (r_2390), EC 2.3.1.20, 2.3.1.22, 2.3.1.26
   stearoyl-CoA + diglyceride (1-18:1, 2-16:1) => CoA + triglyceride (1-18:1, 2-16:1, 3-18:0)  (endoplasmic reticulum membrane)
   Genes: ARE1 [YCR048W] or ARE2 [YNR019W] or DGA1 [YOR245C]
   Evidence: PMID 22345606

50. diacylglycerol acyltransferase (1-18:1, 2-18:1, 3-18:0), ER membrane (r_2391), EC 2.3.1.20, 2.3.1.22, 2.3.1.26
   stearoyl-CoA + diglyceride (1-18:1, 2-18:1) => CoA + triglyceride (1-18:1, 2-18:1, 3-18:0)  (endoplasmic reticulum membrane)
   Genes: ARE1 [YCR048W] or ARE2 [YNR019W] or DGA1 [YOR245C]
   Evidence: PMID 22345606

51. diacylglycerol acyltransferase (1-16:0, 2-16:1, 3-18:1), ER membrane (r_2392), EC 2.3.1.20, 2.3.1.22, 2.3.1.26
   oleoyl-CoA + diglyceride (1-16:0, 2-16:1) => CoA + triglyceride (1-16:0, 2-16:1, 3-18:1)  (endoplasmic reticulum membrane)
   Genes: ARE1 [YCR048W] or ARE2 [YNR019W] or DGA1 [YOR245C]
   Evidence: PMID 22345606

52. diacylglycerol acyltransferase (1-16:0, 2-18:1, 3-18:1), ER membrane (r_2393), EC 2.3.1.20, 2.3.1.22, 2.3.1.26
   oleoyl-CoA + diglyceride (1-16:0, 2-18:1) => CoA + triglyceride (1-16:0, 2-18:1, 3-18:1)  (endoplasmic reticulum membrane)
   Genes: ARE1 [YCR048W] or ARE2 [YNR019W] or DGA1 [YOR245C]
   Evidence: PMID 22345606

53. diacylglycerol acyltransferase (1-16:1, 2-18:1, 3-18:1), ER membrane (r_2395), EC 2.3.1.20, 2.3.1.22, 2.3.1.26
   oleoyl-CoA + diglyceride (1-16:1, 2-18:1) => CoA + triglyceride (1-16:1, 2-18:1, 3-18:1)  (endoplasmic reticulum membrane)
   Genes: ARE1 [YCR048W] or ARE2 [YNR019W] or DGA1 [YOR245C]
   Evidence: PMID 22345606

54. diacylglycerol acyltransferase (1-18:0, 2-16:1, 3-18:1), ER membrane (r_2396), EC 2.3.1.20, 2.3.1.22, 2.3.1.26
   oleoyl-CoA + diglyceride (1-18:0, 2-16:1) => CoA + triglyceride (1-18:0, 2-16:1, 3-18:1)  (endoplasmic reticulum membrane)
   Genes: ARE1 [YCR048W] or ARE2 [YNR019W] or DGA1 [YOR245C]
   Evidence: PMID 22345606

55. diacylglycerol acyltransferase (1-18:0, 2-18:1, 3-18:1), ER membrane (r_2397), EC 2.3.1.20, 2.3.1.22, 2.3.1.26
   oleoyl-CoA + diglyceride (1-18:0, 2-18:1) => CoA + triglyceride (1-18:0, 2-18:1, 3-18:1)  (endoplasmic reticulum membrane)
   Genes: ARE1 [YCR048W] or ARE2 [YNR019W] or DGA1 [YOR245C]
   Evidence: PMID 22345606

56. diacylglycerol acyltransferase (1-18:1, 2-16:1, 3-18:1), ER membrane (r_2398), EC 2.3.1.20, 2.3.1.22, 2.3.1.26
   oleoyl-CoA + diglyceride (1-18:1, 2-16:1) => CoA + triglyceride (1-18:1, 2-16:1, 3-18:1)  (endoplasmic reticulum membrane)
   Genes: ARE1 [YCR048W] or ARE2 [YNR019W] or DGA1 [YOR245C]
   Evidence: PMID 22345606

57. diacylglycerol acyltransferase (1-18:1, 2-18:1, 3-18:1), ER membrane (r_2399), EC 2.3.1.20, 2.3.1.22, 2.3.1.26
   oleoyl-CoA + diglyceride (1-18:1, 2-18:1) => CoA + triglyceride (1-18:1, 2-18:1, 3-18:1)  (endoplasmic reticulum membrane)
   Genes: ARE1 [YCR048W] or ARE2 [YNR019W] or DGA1 [YOR245C]
   Evidence: PMID 22345606

58. lysoPA phosphatase (16:0), vacuolar membrane (r_3244), EC 3.1.3.4, 3.1.3.81
   H2O + 1-acyl-sn-glycerol 3-phosphate (16:0) => phosphate + 2 H+ + 1-monoglyceride (16:0)  (vacuolar membrane)
   Genes: DPP1 [YDR284C]
   Evidence: PMID 22345606
   Note: model.S(1658,1918) curated (PR #222)

59. lysoPA phosphatase (16:1), vacuolar membrane (r_3245), EC 3.1.3.4, 3.1.3.81
   H2O + 1-acyl-sn-glycerol 3-phosphate (16:1) => phosphate + 2 H+ + 1-monoglyceride (16:1)  (vacuolar membrane)
   Genes: DPP1 [YDR284C]
   Evidence: PMID 22345606
   Note: model.S(1658,1919) curated (PR #222)

60. lysoPA phosphatase (18:0), vacuolar membrane (r_3246), EC 3.1.3.4, 3.1.3.81
   H2O + 1-acyl-sn-glycerol 3-phosphate (18:0) => phosphate + 2 H+ + 1-monoglyceride (18:0)  (vacuolar membrane)
   Genes: DPP1 [YDR284C]
   Evidence: PMID 22345606
   Note: model.S(1658,1920) curated (PR #222)

61. lysoPA phosphatase (18:1), vacuolar membrane (r_3247), EC 3.1.3.4, 3.1.3.81
   H2O + 1-acyl-sn-glycerol 3-phosphate (18:1) => phosphate + 2 H+ + 1-monoglyceride (18:1)  (vacuolar membrane)
   Genes: DPP1 [YDR284C]
   Evidence: PMID 22345606
   Note: model.S(1658,1921) curated (PR #222)

62. TAG lipase (1-16:0, 2-16:1, 3-16:0), lipid particle (r_3264), EC 3.1.1.-, 3.1.1.3
   triglyceride (1-16:0, 2-16:1, 3-16:0) + H2O => H+ + palmitate + diglyceride (1-16:0, 2-16:1)  (lipid particle)
   Genes: LDH1 [YBR204C] or TGL4 [YKR089C] or TGL3 [YMR313C] or TGL5 [YOR081C] or ATG15 [YCR068W]
   Evidence: PMID 22345606